Biotin metabolism - Corynebacterium glutamicum SCgG2
KEGG pathway cgg00780
Organism: Corynebacterium glutamicum SCgG2 (Prokaryotes > Bacteria > Actinomycetota > Corynebacterium)
Derived from the reference map by orthology, which does not show that the pathway is active here.
Class: Metabolism > Metabolism of cofactors and vitamins

[Biotin biosynthesis, pimeloyl-ACP/CoA => biotin (module M00123, partly present)]
1) Pimeloyl-[acyl-carrier protein] => 8-Amino-7-oxononanoate. Reaction R10124. No gene is listed for this step.
2) New starting compound: Pimeloyl-CoA => 8-Amino-7-oxononanoate. Reaction R03210. No gene is listed for this step.
3) 8-Amino-7-oxononanoate => 7,8-Diaminononanoate. S-Adenosyl-L-methionine + 8-Amino-7-oxononanoate <=> S-Adenosyl-4-methylthio-2-oxobutanoate + 7,8-Diaminononanoate (R03231, EC 2.6.1.62). Catalysed by adenosylmethionine---8-amino-7-oxononanoate aminotransferase: C629_12795.
4) 7,8-Diaminononanoate => Dethiobiotin. ATP + 7,8-Diaminononanoate + CO2 <=> ADP + Orthophosphate + Dethiobiotin (R03182, EC 6.3.3.3). Catalysed by dethiobiotin synthetase: bioD (C629_12800).
5) Dethiobiotin => Biotin. Dethiobiotin + Sulfur donor + 2 S-Adenosyl-L-methionine + 2 e- + 2 H+ <=> Biotin + 2 L-Methionine + 2 5'-Deoxyadenosine (R01078, EC 2.8.1.6). Catalysed by biotin synthase: C629_00445.

[Further reactions]
3-Ketoglutaryl-[acp] methyl ester => 3-Hydroxyglutaryl-[acp] methyl ester. 3-Ketoglutaryl-[acp] methyl ester + NADPH + H+ <=> 3-Hydroxyglutaryl-[acp] methyl ester + NADP+ (R10116, EC 1.1.1.100). Catalysed by 3-oxoacyl-[acyl-carrier protein] reductase: fabG (C629_04410), fabG (C629_15090), C629_11740, C629_15120.
3-Ketopimeloyl-[acp] methyl ester => 3-Hydroxypimeloyl-[acp] methyl ester. 3-Ketopimeloyl-[acp] methyl ester + NADPH + H+ <=> 3-Hydroxypimeloyl-[acp] methyl ester + NADP+ (R10120, EC 1.1.1.100). Catalysed by 3-oxoacyl-[acyl-carrier protein] reductase: fabG, C629_11740, C629_15120.
8-Amino-7-(carboxyamino)nonanoate => Dethiobiotin. 8-Amino-7-(carboxyamino)nonanoate + ATP <=> Dethiobiotin + ADP + Orthophosphate (R12934, EC 6.3.3.3). Catalysed by dethiobiotin synthetase: bioD.
Biotin => Biotinyl-5'-AMP. ATP + Biotin <=> Diphosphate + Biotinyl-5'-AMP (R01074, EC 6.3.4.15). Catalysed by BirA family transcriptional regulator, biotin operon repressor / biotin---[acetyl-CoA-carboxylase] ligase: C629_04365.
Biotinyl-5'-AMP => Holo-[carboxylase]. Biotinyl-5'-AMP + Apo-[carboxylase] <=> AMP + Holo-[carboxylase] (R05145, EC 6.3.4.15). Catalysed by BirA family transcriptional regulator, biotin operon repressor / biotin---[acetyl-CoA-carboxylase] ligase: C629_04365.
